One subsystem of Path2Models BMID000000141521, a genome-scale metabolic model of Bacillus subtilis subsp. spizizenii (strain TU-B-10): 4 reactions and 6 genes.
The model assigns no subsystems; reactions are grouped by the KEGG pathway of their KEGG reaction, so a group may be only a fragment of its pathway. Arrows are two-way because the pipeline did not curate directions.

reaction | equation | compartment | EC | gene rule | PMID
(R)-3-Hydroxybutanoate:NAD+ oxidoreductase | (R)-3-hydroxybutanoate + NAD(+) <-> H(+) + NADH(2-) + acetoacetate | intracellular | 1.1.1.30 | GYO_RS42030 | -
(S)-3-hydroxy-3-methylglutaryl-CoA acetoacetate-lyase (acetyl-CoA-forming) | acetoacetate + acetyl-CoA(4-) <-> (3S)-3-hydroxy-3-methylglutaryl-CoA(5-) | intracellular | 4.1.3.4 | ldeG | -
succinyl-CoA:acetoacetate CoA-transferase | acetoacetate + succinyl-CoA(5-) <-> acetoacetyl-CoA(4-) + succinate(2-) | intracellular | 2.8.3.5 | GYO_RS42035 or GYO_RS42040 | -
Acetyl-CoA:acetyl-CoA C-acetyltransferase | CoA + acetoacetyl-CoA(4-) <-> 2 acetyl-CoA(4-) | intracellular | 2.3.1.16, 2.3.1.9 | GYO_RS28015 or mmgA | -

Genes: GYO_RS28015, mmgA, ldeG, GYO_RS42030, GYO_RS42035, GYO_RS42040

Subsystem: Synthesis and degradation of ketone bodies